1921510.0 (lanl/friendlyNets): Amino sugar and nucleotide sugar metabolism
Organism: Tardibacter chloracetimidivorans
10 reactions and 8 genes.
The model file names no subsystems; reactions are grouped by the subsystem or pathway that their identifiers have in BiGG, VMH, KEGG or MetaCyc, so a group may be only a fragment of its pathway.

1. CDPglucose 4,6-hydro-lyase, EC 4.2.1.45
   CDP-glucose -> CDP-4-dehydro-6-deoxy-D-glucose + H2O  (cytosol)
   Genes: WP_072596000.1

2. UDP-N-acetylmuramate:NADP+ oxidoreductase, EC 1.1.1.158, 1.3.1.98
   NADP + UDP-MurNAc <-> UDP-N-acetylglucosamine enolpyruvate + NADPH + H+  (cytosol)
   Genes: WP_158010746.1

3. chitobiose N-acetylglucosaminohydrolase, EC 3.2.1.52
   Chitobiose + H2O -> 2 N-Acetyl-D-glucosamine  (cytosol)
   Genes: WP_072596831.1

4. Acetyl-CoA:D-glucosamine-1-phosphate N-acetyltransferase, EC 2.3.1.157
   D-Glucosamine1-phosphate + Acetyl-CoA -> N-Acetyl-D-glucosamine1-phosphate + CoA + H+  (cytosol)
   Genes: WP_072595902.1 and WP_072595902.1

5. UTP:N-acetyl-alpha-D-glucosamine-1-phosphate uridylyltransferase, EC 2.7.7.23
   UTP + N-Acetyl-D-glucosamine1-phosphate -> PPi + UDP-N-acetylglucosamine  (cytosol)
   Genes: WP_072595902.1 and WP_072595902.1

6. UDP-N-acetyl-D-glucosamine 2-epimerase, EC 3.2.1.183, 5.1.3.14
   H2O + UDP-N-acetylglucosamine -> N-Acetyl-D-mannosamine + UDP  (cytosol)
   Genes: WP_072598031.1

7. UDP-N-acetyl-D-glucosamine 2-epimerase, EC 5.1.3.14
   UDP-N-acetylglucosamine <-> UDP-N-acetyl-D-mannosamine  (cytosol)
   Genes: WP_072598031.1

8. Phosphoenolpyruvate:UDP-N-acetyl-D-glucosamine 1-carboxyvinyl-transferase, EC 2.5.1.7
   UDP-N-acetylglucosamine + Phosphoenolpyruvate -> Phosphate + UDP-N-acetylglucosamine enolpyruvate  (cytosol)
   Genes: WP_072597745.1

9. UDP-N-acetyl-D-glucosamine:NAD+ 6-oxidoreductase, EC 1.1.1.136
   H2O + 2 NAD + UDP-N-acetylglucosamine <-> UDP-N-acetyl-D-glucosaminouronate + 2 NADH + 3 H+  (cytosol)
   Genes: WP_072596005.1

10. D-Glucosamine 1-phosphate 1,6-phosphomutase, EC 5.4.2.10
   D-Glucosamine1-phosphate <-> D-Glucosamine phosphate  (cytosol)
   Genes: WP_072595627.1